A KEGG organism pathway
Organism: Acinetobacter baumannii AYE (Prokaryotes > Bacteria > other Gammaproteobacteria > Acinetobacter)
Genes are placed on KEGG's reference pathway by orthology. The organism may not use every step.

Reaction sequence 1
1) Pyruvate => (S)-2-Acetolactate. (S)-2-Acetolactate + CO2 <=> 2 Pyruvate (R00226, EC 2.2.1.6). Catalysed by acetolactate synthase I/II/III large subunit: ABAYE2836, ilvI (ABAYE3240); acetolactate synthase I/III small subunit: ilvH (ABAYE3239).
2) (S)-2-Acetolactate <=> 3-Hydroxy-3-methyl-2-oxobutanoic acid (R05071, EC 1.1.1.86). Catalysed by ketol-acid reductoisomerase: ilvC (ABAYE3238).
3) 3-Hydroxy-3-methyl-2-oxobutanoic acid <=> (R)-2,3-Dihydroxy-3-methylbutanoate. (R)-2,3-Dihydroxy-3-methylbutanoate + NADP+ <=> 3-Hydroxy-3-methyl-2-oxobutanoic acid + NADPH + H+ (R04440, EC 1.1.1.86). Catalysed by ketol-acid reductoisomerase: ilvC.
Alternative to steps 2-3: (S)-2-Acetolactate => (R)-2,3-Dihydroxy-3-methylbutanoate. (R)-2,3-Dihydroxy-3-methylbutanoate + NADP+ <=> (S)-2-Acetolactate + NADPH + H+ (R04439, EC 1.1.1.86). Catalysed by ketol-acid reductoisomerase: ilvC.
4) (R)-2,3-Dihydroxy-3-methylbutanoate => 3-Methyl-2-oxobutanoic acid. (R)-2,3-Dihydroxy-3-methylbutanoate <=> 3-Methyl-2-oxobutanoic acid + H2O (R04441, EC 4.2.1.9). Catalysed by dihydroxy-acid dehydratase: ilvD (ABAYE0023).
5) 3-Methyl-2-oxobutanoic acid => L-Valine. L-Valine + 2-Oxoglutarate <=> 3-Methyl-2-oxobutanoic acid + L-Glutamate (R01214, EC 2.6.1.42). Catalysed by branched-chain amino acid aminotransferase: ilvE (ABAYE0577).
6) New starting compound: 2-Oxobutanoate => (S)-2-Aceto-2-hydroxybutanoate. Pyruvate + 2-Oxobutanoate <=> (S)-2-Aceto-2-hydroxybutanoate + CO2 (R08648, EC 2.2.1.6). Catalysed by acetolactate synthase I/II/III large subunit: ABAYE2836, ilvI; acetolactate synthase I/III small subunit: ilvH.
7) (S)-2-Aceto-2-hydroxybutanoate <=> (R)-3-Hydroxy-3-methyl-2-oxopentanoate (R05069, EC 1.1.1.86). Catalysed by ketol-acid reductoisomerase: ilvC.
8) (R)-3-Hydroxy-3-methyl-2-oxopentanoate <=> (R)-2,3-Dihydroxy-3-methylpentanoate. (R)-2,3-Dihydroxy-3-methylpentanoate + NADP+ <=> (R)-3-Hydroxy-3-methyl-2-oxopentanoate + NADPH + H+ (R05068, EC 1.1.1.86). Catalysed by ketol-acid reductoisomerase: ilvC.
9) (R)-2,3-Dihydroxy-3-methylpentanoate => (S)-3-Methyl-2-oxopentanoic acid. (R)-2,3-Dihydroxy-3-methylpentanoate <=> (S)-3-Methyl-2-oxopentanoic acid + H2O (R05070, EC 4.2.1.9). Catalysed by dihydroxy-acid dehydratase: ilvD.
10) (S)-3-Methyl-2-oxopentanoic acid => L-Isoleucine. L-Isoleucine + 2-Oxoglutarate <=> (S)-3-Methyl-2-oxopentanoic acid + L-Glutamate (R02199, EC 2.6.1.42). Catalysed by branched-chain amino acid aminotransferase: ilvE.

Reaction sequence 2
1) 3-Methyl-2-oxobutanoic acid + Acetyl-CoA => alpha-Isopropylmalate. alpha-Isopropylmalate + CoA <=> Acetyl-CoA + 3-Methyl-2-oxobutanoic acid + H2O (R01213, EC 2.3.3.13). Catalysed by 2-isopropylmalate synthase: leuA (ABAYE3292).
2) alpha-Isopropylmalate <=> (2R,3S)-3-Isopropylmalate. alpha-Isopropylmalate <=> 2-Isopropylmaleate + H2O (R03968, EC 4.2.1.33). Catalysed by 3-isopropylmalate/(R)-2-methylmalate dehydratase large subunit: leuC (ABAYE3360); 3-isopropylmalate/(R)-2-methylmalate dehydratase small subunit: leuD (ABAYE3359). Then: (2R,3S)-3-Isopropylmalate <=> 2-Isopropylmaleate + H2O (R04001, EC 4.2.1.33). Catalysed by 3-isopropylmalate/(R)-2-methylmalate dehydratase large subunit: leuC; 3-isopropylmalate/(R)-2-methylmalate dehydratase small subunit: leuD.
3) (2R,3S)-3-Isopropylmalate => 4-Methyl-2-oxopentanoate. (2R,3S)-3-Isopropylmalate + NAD+ <=> (2S)-2-Isopropyl-3-oxosuccinate + NADH + H+ (R04426, EC 1.1.1.85). Catalysed by 3-isopropylmalate dehydrogenase: leuB (ABAYE3357). Then: 4-Methyl-2-oxopentanoate + CO2 <=> (2S)-2-Isopropyl-3-oxosuccinate (R01652). Non-enzymatic.

Reaction sequence 3 (genes listed for only part of it)
1) Pyruvate => (R)-2-Methylmalate. Reaction R07399. No gene is listed for this step.
2) (R)-2-Methylmalate => 2-Methylmaleate. (R)-2-Methylmalate <=> 2-Methylmaleate + H2O (R03896, EC 4.2.1.35). Catalysed by 3-isopropylmalate/(R)-2-methylmalate dehydratase large subunit: leuC; 3-isopropylmalate/(R)-2-methylmalate dehydratase small subunit: leuD.
3) 2-Methylmaleate => D-erythro-3-Methylmalate. 2-Methylmaleate + H2O <=> D-erythro-3-Methylmalate (R03898, EC 4.2.1.35). Catalysed by 3-isopropylmalate/(R)-2-methylmalate dehydratase large subunit: leuC; 3-isopropylmalate/(R)-2-methylmalate dehydratase small subunit: leuD.
4) D-erythro-3-Methylmalate => 2-Oxobutanoate. 2-Oxobutanoate + CO2 + NADH + H+ <=> D-erythro-3-Methylmalate + NAD+ (R00994, EC 1.1.1.85). Catalysed by 3-isopropylmalate dehydrogenase: leuB.

Further reactions
L-Threonine => 2-Oxobutanoate. L-Threonine <=> 2-Oxobutanoate + Ammonia (R00996, EC 4.3.1.19). Catalysed by threonine dehydratase: tdcB (ABAYE0691), ilvA (ABAYE1649).
3-Methyl-2-oxobutanoic acid <=> L-Valine. L-Valine + Pyruvate <=> 3-Methyl-2-oxobutanoic acid + L-Alanine (R01215, EC 2.6.1.66). Catalysed by alanine-synthesizing transaminase: ABAYE2186.
L-Leucine <=> 4-Methyl-2-oxopentanoate. L-Leucine + 2-Oxoglutarate <=> 4-Methyl-2-oxopentanoate + L-Glutamate (R01090, EC 2.6.1.42). Catalysed by branched-chain amino acid aminotransferase: ilvE.

Name of this pathway: Valine, leucine and isoleucine biosynthesis - Acinetobacter baumannii AYE
KEGG pathway aby00290
Class: Metabolism > Amino acid metabolism

Modules complete in this genome
Valine/isoleucine biosynthesis, pyruvate => valine / 2-oxobutanoate => isoleucine (M00019)
Isoleucine biosynthesis, threonine => 2-oxobutanoate => isoleucine (M00570)
Leucine biosynthesis, 2-oxoisovalerate => 2-oxoisocaproate (M00432)
